AGORA2 Escherichia coli BCE019 MS 13: Nucleotide salvage pathway
Organism: Escherichia coli BCE019 MS 13
4 reactions and 6 genes.

reaction | equation | compartment | EC | gene rule | PMID
ADPT: Adenine Phosphoribosyltransferase | Adenine + 5-Phospho-alpha-D-ribose 1-diphosphate -> AMP + Diphosphate | cytosol | 2.4.2.7, 2.4.2.8 | WP_000127356.1 or ECBCE019MS13_RS21335 | -
GUAPRT: Guanine Phosphoribosyltransferase | Guanine + 5-Phospho-alpha-D-ribose 1-diphosphate -> GMP + Diphosphate | cytosol | 2.4.2.22, 2.4.2.7, 2.4.2.8 | ECBCE019MS13_RS22915 or ECBCE019MS13_RS22155 | -
HXPRT: Hypoxanthine Phosphoribosyltransferase (Hypoxanthine) | Hypoxanthine + 5-Phospho-alpha-D-ribose 1-diphosphate -> IMP + Diphosphate | cytosol | 2.4.2.8 | ECBCE019MS13_RS22915 | -
UPPRT: uracil phosphoribosyltransferase | 5-Phospho-alpha-D-ribose 1-diphosphate + uracil -> Diphosphate + UMP | cytosol | 2.4.2.9 | (ECBCE019MS13_RS11445 or WP_001295473.1) and unknown gene | -